A KEGG organism pathway
Organism: Pantoea sp. SO10 (Prokaryotes > Bacteria > Enterobacteria > Pantoea)
Derived from the reference map by orthology, which does not show that the pathway is active here.

Reactions
Benzoyl phosphate => Benzoate. Benzoyl phosphate + H2O <=> Benzoate + Orthophosphate (R01421, EC 3.6.1.7). Catalysed by acylphosphatase: FCN45_07110.
Phenol => 4-Hydroxybenzoate. 4-Hydroxybenzoate <=> Phenol + CO2 (R01238, EC 4.1.1.61). Catalysed by flavin prenyltransferase: FCN45_13340.
Benzamide => Benzoate. Benzamide + H2O <=> Benzoate + Ammonia (R05590, EC 3.5.1.4). Catalysed by amidase: FCN45_21980.
Gallate => (1E)-4-Oxobut-1-ene-1,2,4-tricarboxylate. Gallate + Oxygen <=> (1E)-4-Oxobut-1-ene-1,2,4-tricarboxylate (R09565, EC 1.13.11.57). Catalysed by gallate dioxygenase: FCN45_11120.

This pathway is Aminobenzoate degradation - Pantoea sp. SO10.
KEGG pathway pans00627
Class: Metabolism > Xenobiotics biodegradation and metabolism
